Fatty acid degradation - Pseudomonas sp. VLB120
KEGG pathway psv00071
Organism: Pseudomonas sp. VLB120 (Prokaryotes > Bacteria > other Gammaproteobacteria > Pseudomonas)
Genes are placed on KEGG's reference pathway by orthology. The organism may not use every step.
Only part of this genome's gene assignments is listed here.
Class: Metabolism > Lipid metabolism

[beta-Oxidation (module M00087, complete in this genome)]
(1) Palmitoyl-CoA => trans-Hexadec-2-enoyl-CoA. Palmitoyl-CoA + FAD <=> trans-Hexadec-2-enoyl-CoA + FADH2 (R01279, EC 1.3.8.7, 1.3.99.-). Catalysed by acyl-CoA dehydrogenase: PVLB_10075; acyl-CoA dehydrogenase: fadE (PVLB_07065).
(2) trans-Hexadec-2-enoyl-CoA <=> (S)-3-Hydroxyhexadecanoyl-CoA. (S)-3-Hydroxyhexadecanoyl-CoA <=> trans-Hexadec-2-enoyl-CoA + H2O (R04738, EC 4.2.1.17). Catalysed by enoyl-CoA hydratase: PVLB_08685, PVLB_12595, PVLB_26517; 3-hydroxyacyl-CoA dehydrogenase / enoyl-CoA hydratase / 3-hydroxybutyryl-CoA epimerase / enoyl-CoA isomerase: fadB (PVLB_07890).
(3) (S)-3-Hydroxyhexadecanoyl-CoA <=> 3-Oxopalmitoyl-CoA. (S)-3-Hydroxyhexadecanoyl-CoA + NAD+ <=> 3-Oxopalmitoyl-CoA + NADH + H+ (R04737, EC 1.1.1.35). Catalysed by 3-hydroxyacyl-CoA dehydrogenase / enoyl-CoA hydratase / 3-hydroxybutyryl-CoA epimerase / enoyl-CoA isomerase: fadB.
(4) 3-Oxopalmitoyl-CoA <=> Tetradecanoyl-CoA + Acetyl-CoA. Tetradecanoyl-CoA + Acetyl-CoA <=> CoA + 3-Oxopalmitoyl-CoA (R03991, EC 2.3.1.16). Catalysed by acetyl-CoA acyltransferase: PVLB_12665, fadA (PVLB_07895).
(5) Tetradecanoyl-CoA => trans-Tetradec-2-enoyl-CoA. Tetradecanoyl-CoA + FAD <=> trans-Tetradec-2-enoyl-CoA + FADH2 (R03990, EC 1.3.8.7, 1.3.99.-). Catalysed by acyl-CoA dehydrogenase: PVLB_10075; acyl-CoA dehydrogenase: fadE.
(6) trans-Tetradec-2-enoyl-CoA <=> (S)-3-Hydroxytetradecanoyl-CoA. (S)-3-Hydroxytetradecanoyl-CoA <=> trans-Tetradec-2-enoyl-CoA + H2O (R04740, EC 4.2.1.17). Catalysed by enoyl-CoA hydratase: PVLB_08685, PVLB_12595, PVLB_26517; 3-hydroxyacyl-CoA dehydrogenase / enoyl-CoA hydratase / 3-hydroxybutyryl-CoA epimerase / enoyl-CoA isomerase: fadB.
(7) (S)-3-Hydroxytetradecanoyl-CoA <=> 3-Oxotetradecanoyl-CoA. (S)-3-Hydroxytetradecanoyl-CoA + NAD+ <=> 3-Oxotetradecanoyl-CoA + NADH (R04739, EC 1.1.1.35). Catalysed by 3-hydroxyacyl-CoA dehydrogenase / enoyl-CoA hydratase / 3-hydroxybutyryl-CoA epimerase / enoyl-CoA isomerase: fadB.
(8) 3-Oxotetradecanoyl-CoA <=> Lauroyl-CoA + Acetyl-CoA. Lauroyl-CoA + Acetyl-CoA <=> CoA + 3-Oxotetradecanoyl-CoA (R03858, EC 2.3.1.16). Catalysed by acetyl-CoA acyltransferase: PVLB_12665, fadA.
(9) Lauroyl-CoA => 2-trans-Dodecenoyl-CoA. Lauroyl-CoA + FAD <=> 2-trans-Dodecenoyl-CoA + FADH2 (R03857, EC 1.3.8.7, 1.3.99.-). Catalysed by acyl-CoA dehydrogenase: PVLB_10075; acyl-CoA dehydrogenase: fadE.
(10) 2-trans-Dodecenoyl-CoA <=> (S)-3-Hydroxydodecanoyl-CoA. (S)-3-Hydroxydodecanoyl-CoA <=> 2-trans-Dodecenoyl-CoA + H2O (R04170, EC 4.2.1.17). Catalysed by enoyl-CoA hydratase: PVLB_08685, PVLB_12595, PVLB_26517; 3-hydroxyacyl-CoA dehydrogenase / enoyl-CoA hydratase / 3-hydroxybutyryl-CoA epimerase / enoyl-CoA isomerase: fadB.
(11) (S)-3-Hydroxydodecanoyl-CoA <=> 3-Oxododecanoyl-CoA. (S)-3-Hydroxydodecanoyl-CoA + NAD+ <=> 3-Oxododecanoyl-CoA + NADH + H+ (R04741, EC 1.1.1.35). Catalysed by 3-hydroxyacyl-CoA dehydrogenase / enoyl-CoA hydratase / 3-hydroxybutyryl-CoA epimerase / enoyl-CoA isomerase: fadB.
(12) 3-Oxododecanoyl-CoA <=> Decanoyl-CoA + Acetyl-CoA. Decanoyl-CoA + Acetyl-CoA <=> CoA + 3-Oxododecanoyl-CoA (R04742, EC 2.3.1.16). Catalysed by acetyl-CoA acyltransferase: PVLB_12665, fadA.
(13) Decanoyl-CoA => trans-Dec-2-enoyl-CoA. Decanoyl-CoA + FAD <=> trans-Dec-2-enoyl-CoA + FADH2 (R04754, EC 1.3.8.7, 1.3.99.-). Catalysed by acyl-CoA dehydrogenase: PVLB_10075; acyl-CoA dehydrogenase: fadE.
(14) trans-Dec-2-enoyl-CoA <=> (S)-Hydroxydecanoyl-CoA. (S)-Hydroxydecanoyl-CoA <=> trans-Dec-2-enoyl-CoA + H2O (R04744, EC 4.2.1.17). Catalysed by enoyl-CoA hydratase: PVLB_08685, PVLB_12595, PVLB_26517; 3-hydroxyacyl-CoA dehydrogenase / enoyl-CoA hydratase / 3-hydroxybutyryl-CoA epimerase / enoyl-CoA isomerase: fadB.
(15) (S)-Hydroxydecanoyl-CoA <=> 3-Oxodecanoyl-CoA. Reaction R04743.
(16) 3-Oxodecanoyl-CoA <=> Octanoyl-CoA + Acetyl-CoA. Octanoyl-CoA + Acetyl-CoA <=> CoA + 3-Oxodecanoyl-CoA (R03778, EC 2.3.1.16). Catalysed by acetyl-CoA acyltransferase: PVLB_12665, fadA.
(17) Octanoyl-CoA => trans-Oct-2-enoyl-CoA. Octanoyl-CoA + FAD <=> trans-Oct-2-enoyl-CoA + FADH2 (R03777, EC 1.3.8.7, 1.3.99.-). Catalysed by acyl-CoA dehydrogenase: PVLB_10075; acyl-CoA dehydrogenase: fadE.
(18) trans-Oct-2-enoyl-CoA <=> (S)-3-Hydroxyoctanoyl-CoA. (S)-3-Hydroxyoctanoyl-CoA <=> trans-Oct-2-enoyl-CoA + H2O (R04746, EC 4.2.1.17). Catalysed by enoyl-CoA hydratase: PVLB_08685, PVLB_12595, PVLB_26517; 3-hydroxyacyl-CoA dehydrogenase / enoyl-CoA hydratase / 3-hydroxybutyryl-CoA epimerase / enoyl-CoA isomerase: fadB.
(19) (S)-3-Hydroxyoctanoyl-CoA <=> 3-Oxooctanoyl-CoA. (S)-3-Hydroxyoctanoyl-CoA + NAD+ <=> 3-Oxooctanoyl-CoA + NADH + H+ (R04745, EC 1.1.1.35). Catalysed by 3-hydroxyacyl-CoA dehydrogenase / enoyl-CoA hydratase / 3-hydroxybutyryl-CoA epimerase / enoyl-CoA isomerase: fadB.
(20) 3-Oxooctanoyl-CoA <=> Hexanoyl-CoA + Acetyl-CoA. Hexanoyl-CoA + Acetyl-CoA <=> CoA + 3-Oxooctanoyl-CoA (R04747, EC 2.3.1.16). Catalysed by acetyl-CoA acyltransferase: PVLB_12665, fadA.
(21) Hexanoyl-CoA => trans-Hex-2-enoyl-CoA. Hexanoyl-CoA + FAD <=> trans-Hex-2-enoyl-CoA + FADH2 (R04751, EC 1.3.8.1, 1.3.8.7, 1.3.99.-). Catalysed by butyryl-CoA dehydrogenase: PVLB_08680; acyl-CoA dehydrogenase: PVLB_10075; acyl-CoA dehydrogenase: fadE.
(22) trans-Hex-2-enoyl-CoA <=> (S)-Hydroxyhexanoyl-CoA. (S)-Hydroxyhexanoyl-CoA <=> trans-Hex-2-enoyl-CoA + H2O (R04749, EC 4.2.1.17). Catalysed by enoyl-CoA hydratase: PVLB_08685, PVLB_12595, PVLB_26517; 3-hydroxyacyl-CoA dehydrogenase / enoyl-CoA hydratase / 3-hydroxybutyryl-CoA epimerase / enoyl-CoA isomerase: fadB.
(23) (S)-Hydroxyhexanoyl-CoA <=> 3-Oxohexanoyl-CoA. (S)-Hydroxyhexanoyl-CoA + NAD+ <=> 3-Oxohexanoyl-CoA + NADH + H+ (R04748, EC 1.1.1.35). Catalysed by 3-hydroxyacyl-CoA dehydrogenase / enoyl-CoA hydratase / 3-hydroxybutyryl-CoA epimerase / enoyl-CoA isomerase: fadB.
(24) 3-Oxohexanoyl-CoA <=> Butanoyl-CoA + Acetyl-CoA. Acetyl-CoA + Butanoyl-CoA <=> CoA + 3-Oxohexanoyl-CoA (R01177, EC 2.3.1.16, 2.3.1.9). Catalysed by acetyl-CoA C-acetyltransferase: PVLB_03950, PVLB_08675, PVLB_12665, PVLB_15185, PVLB_22115; acetyl-CoA acyltransferase: PVLB_12665, fadA.
(25) Butanoyl-CoA => Crotonoyl-CoA. Butanoyl-CoA + FAD <=> FADH2 + Crotonoyl-CoA (R01175, EC 1.3.8.1, 1.3.8.7, 1.3.99.-). Catalysed by butyryl-CoA dehydrogenase: PVLB_08680; acyl-CoA dehydrogenase: PVLB_10075; acyl-CoA dehydrogenase: fadE.
(26) Crotonoyl-CoA <=> (S)-3-Hydroxybutanoyl-CoA. (S)-3-Hydroxybutanoyl-CoA <=> Crotonoyl-CoA + H2O (R03026, EC 4.2.1.17). Catalysed by enoyl-CoA hydratase: PVLB_08685, PVLB_12595, PVLB_26517; 3-hydroxyacyl-CoA dehydrogenase / enoyl-CoA hydratase / 3-hydroxybutyryl-CoA epimerase / enoyl-CoA isomerase: fadB.
(27) (S)-3-Hydroxybutanoyl-CoA <=> Acetoacetyl-CoA. (S)-3-Hydroxybutanoyl-CoA + NAD+ <=> Acetoacetyl-CoA + NADH + H+ (R01975, EC 1.1.1.35). Catalysed by 3-hydroxyacyl-CoA dehydrogenase / enoyl-CoA hydratase / 3-hydroxybutyryl-CoA epimerase / enoyl-CoA isomerase: fadB.
(28) Acetoacetyl-CoA <=> Acetyl-CoA. 2 Acetyl-CoA <=> CoA + Acetoacetyl-CoA (R00238, EC 2.3.1.16, 2.3.1.9). Catalysed by acetyl-CoA C-acetyltransferase: PVLB_03950, PVLB_08675, PVLB_12665, PVLB_15185, PVLB_22115; acetyl-CoA acyltransferase: PVLB_12665, fadA.

[Further reactions]
- Hexadecanoic acid <=> Palmitoyl-CoA. ATP + Hexadecanoic acid + CoA <=> AMP + Palmitoyl-CoA + Diphosphate (R01280, EC 6.2.1.3). Catalysed by long-chain-fatty-acid---CoA ligase: PVLB_18115, PVLB_18120.
- (S)-3-Hydroxybutanoyl-CoA <=> (R)-3-Hydroxybutanoyl-CoA (R03276, EC 5.1.2.3). Catalysed by 3-hydroxyacyl-CoA dehydrogenase / enoyl-CoA hydratase / 3-hydroxybutyryl-CoA epimerase / enoyl-CoA isomerase: fadB.
- Glutaryl-CoA => Crotonoyl-CoA. Glutaryl-CoA + FAD <=> FADH2 + Crotonoyl-CoA + CO2 (R02487, EC 1.3.8.6). Catalysed by glutaryl-CoA dehydrogenase: PVLB_00900.
- cis,cis-3,6-Dodecadienoyl-CoA <=> trans,cis-Lauro-2,6-dienoyl-CoA (R04756, EC 5.3.3.8). Catalysed by 3-hydroxyacyl-CoA dehydrogenase / enoyl-CoA hydratase / 3-hydroxybutyryl-CoA epimerase / enoyl-CoA isomerase: fadB.
- Primary alcohol <=> Aldehyde. Primary alcohol + NAD+ <=> Aldehyde + NADH + H+ (R00623, EC 1.1.1.1). Catalysed by S-(hydroxymethyl)glutathione dehydrogenase / alcohol dehydrogenase: PVLB_19365; alcohol dehydrogenase, propanol-preferring: PVLB_10545.
- Oxidized rubredoxin => Reduced rubredoxin. 2 Reduced rubredoxin + NAD+ + H+ <=> 2 Oxidized rubredoxin + NADH (R02000, EC 1.18.1.1). Catalysed by rubredoxin---NAD+ reductase: PVLB_25165.

[Modules complete in this genome]
- beta-Oxidation, acyl-CoA synthesis (M00086)
- beta-Oxidation (M00087)
